Tetrahydrobiopterin metabolism in Citrobacter freundii str ballerup 7851 39
Subsystem of AGORA2 Citrobacter freundii str ballerup 7851 39, a genome-scale metabolic model of Citrobacter freundii str ballerup 7851 39, version 2.01. It holds 3 reactions and 2 genes.

1. 6, 7-Dihydropteridine Reductase (DHPR), EC 1.5.1.34
   6,7-dihydrobiopterin + H+ + NADH => NAD+ + 5,6,7,8-tetrahydrobiopterin  (cytosol)
   Genes: CFB_RS01660

2. GTP Cyclohydrolase I (GTPCI), EC 3.5.4.16
   GTP + H2O => 7,8-dihydroneopterin 3-triphosphate(4-) + Formate + H+  (cytosol)
   Genes: 670484.3.2067_1.peg

3. NADPH:6, 7-Dihydropteridine Oxidoreductase Ec:1.5.1.34 (r0398)
   6,7-dihydrobiopterin + H+ + NADPH => NADP+ + 5,6,7,8-tetrahydrobiopterin  (cytosol)
   Genes: CFB_RS01660